SRR9205748.asm1 (Gibbons-Lab/2021_microbiome_course_data): Galactose metabolism
Organism: an organism or community that the file does not name
5 reactions and 4 genes.
The model file names no subsystems; reactions are grouped by the subsystem or pathway that their identifiers have in BiGG, VMH, KEGG or MetaCyc, so a group may be only a fragment of its pathway.

1. Galactose-6-phosphate isomerase (GAL6PI)
   D-Galactose 6-phosphate <-> D-Tagatose 6-phosphate  (cytosol)

2. CT6PT
   CTP + D-Tagatose 6-phosphate -> CDP + H+ + D-Tagatose 1,6-biphosphate  (cytosol)
   Genes: k141_39_128

3. UT6PT
   D-Tagatose 6-phosphate + UTP -> H+ + D-Tagatose 1,6-biphosphate + UDP  (cytosol)
   Genes: k141_39_128

4. Aldose 1-epimerase (galactose) (GALM2), EC 5.1.3.3
   Beta D-Galactose -> D-Galactose  (cytosol)
   Genes: k141_40_71 or k141_5_26

5. Raffinose galactohydrolase (RAFGH), EC 3.2.1.22
   H2O + Raffinose -> D-Galactose + Sucrose  (cytosol)
   Genes: k141_53_147

Genes: k141_39_128, k141_40_71, k141_5_26, k141_53_147